A KEGG organism pathway
Organism: Prosthecochloris sp. SCSIO W1103 (Prokaryotes > Bacteria > Chlorobiota > Prosthecochloris)
Derived from the reference map by orthology, which does not show that the pathway is active here.
Only part of this genome's gene assignments is listed here.

Reactions
- L-Glutamate => L-Glutamyl 5-phosphate. ATP + L-Glutamate <=> ADP + L-Glutamyl 5-phosphate (R00239, EC 2.7.2.11). Catalysed by glutamate 5-kinase: proB (OO005_08485).

The pathway described above: Carbapenem biosynthesis - Prosthecochloris sp. SCSIO W1103
KEGG pathway proi00332
Class: Metabolism > Biosynthesis of other secondary metabolites
